A KEGG organism pathway
Organism: Escherichia coli O26:H11 11368 (EHEC) (Prokaryotes > Bacteria > Enterobacteria > Escherichia)
Projected from a reference pathway through KEGG orthologs, so not all of it need apply to this organism.

Reaction sequence 1 (genes listed for only part of it):
Step 1: Palmitoyl-CoA => trans-Hexadec-2-enoyl-CoA. Palmitoyl-CoA + FAD <=> trans-Hexadec-2-enoyl-CoA + FADH2 (R01279, EC 1.3.99.-). Catalysed by acyl-CoA dehydrogenase: fadE (ECO26_0237).
Step 2: trans-Hexadec-2-enoyl-CoA <=> (S)-3-Hydroxyhexadecanoyl-CoA. (S)-3-Hydroxyhexadecanoyl-CoA <=> trans-Hexadec-2-enoyl-CoA + H2O (R04738, EC 4.2.1.17). Catalysed by enoyl-CoA hydratase: paaF (ECO26_1997); 3-hydroxyacyl-CoA dehydrogenase / enoyl-CoA hydratase / 3-hydroxybutyryl-CoA epimerase: yfcX (ECO26_3328); 3-hydroxyacyl-CoA dehydrogenase / enoyl-CoA hydratase / 3-hydroxybutyryl-CoA epimerase / enoyl-CoA isomerase: fadB (ECO26_4741).
Step 3: (S)-3-Hydroxyhexadecanoyl-CoA <=> 3-Oxopalmitoyl-CoA. (S)-3-Hydroxyhexadecanoyl-CoA + NAD+ <=> 3-Oxopalmitoyl-CoA + NADH + H+ (R04737, EC 1.1.1.35). Catalysed by 3-hydroxyacyl-CoA dehydrogenase / enoyl-CoA hydratase / 3-hydroxybutyryl-CoA epimerase: yfcX; 3-hydroxyacyl-CoA dehydrogenase / enoyl-CoA hydratase / 3-hydroxybutyryl-CoA epimerase / enoyl-CoA isomerase: fadB.
Step 4: 3-Oxopalmitoyl-CoA <=> Tetradecanoyl-CoA + Acetyl-CoA. Tetradecanoyl-CoA + Acetyl-CoA <=> CoA + 3-Oxopalmitoyl-CoA (R03991, EC 2.3.1.16). Catalysed by acetyl-CoA acyltransferase: yfcY (ECO26_3329), fadA (ECO26_4742).
Step 5: Tetradecanoyl-CoA => trans-Tetradec-2-enoyl-CoA. Tetradecanoyl-CoA + FAD <=> trans-Tetradec-2-enoyl-CoA + FADH2 (R03990, EC 1.3.99.-). Catalysed by acyl-CoA dehydrogenase: fadE.
Step 6: trans-Tetradec-2-enoyl-CoA <=> (S)-3-Hydroxytetradecanoyl-CoA. (S)-3-Hydroxytetradecanoyl-CoA <=> trans-Tetradec-2-enoyl-CoA + H2O (R04740, EC 4.2.1.17). Catalysed by enoyl-CoA hydratase: paaF; 3-hydroxyacyl-CoA dehydrogenase / enoyl-CoA hydratase / 3-hydroxybutyryl-CoA epimerase: yfcX; 3-hydroxyacyl-CoA dehydrogenase / enoyl-CoA hydratase / 3-hydroxybutyryl-CoA epimerase / enoyl-CoA isomerase: fadB.
Step 7: (S)-3-Hydroxytetradecanoyl-CoA <=> 3-Oxotetradecanoyl-CoA. (S)-3-Hydroxytetradecanoyl-CoA + NAD+ <=> 3-Oxotetradecanoyl-CoA + NADH (R04739, EC 1.1.1.35). Catalysed by 3-hydroxyacyl-CoA dehydrogenase / enoyl-CoA hydratase / 3-hydroxybutyryl-CoA epimerase: yfcX; 3-hydroxyacyl-CoA dehydrogenase / enoyl-CoA hydratase / 3-hydroxybutyryl-CoA epimerase / enoyl-CoA isomerase: fadB.
Step 8: 3-Oxotetradecanoyl-CoA <=> Lauroyl-CoA + Acetyl-CoA. Lauroyl-CoA + Acetyl-CoA <=> CoA + 3-Oxotetradecanoyl-CoA (R03858, EC 2.3.1.16). Catalysed by acetyl-CoA acyltransferase: yfcY, fadA.
Step 9: Lauroyl-CoA => 2-trans-Dodecenoyl-CoA. Lauroyl-CoA + FAD <=> 2-trans-Dodecenoyl-CoA + FADH2 (R03857, EC 1.3.99.-). Catalysed by acyl-CoA dehydrogenase: fadE.
Step 10: 2-trans-Dodecenoyl-CoA <=> (S)-3-Hydroxydodecanoyl-CoA. (S)-3-Hydroxydodecanoyl-CoA <=> 2-trans-Dodecenoyl-CoA + H2O (R04170, EC 4.2.1.17). Catalysed by enoyl-CoA hydratase: paaF; 3-hydroxyacyl-CoA dehydrogenase / enoyl-CoA hydratase / 3-hydroxybutyryl-CoA epimerase: yfcX; 3-hydroxyacyl-CoA dehydrogenase / enoyl-CoA hydratase / 3-hydroxybutyryl-CoA epimerase / enoyl-CoA isomerase: fadB.
Step 11: (S)-3-Hydroxydodecanoyl-CoA <=> 3-Oxododecanoyl-CoA. (S)-3-Hydroxydodecanoyl-CoA + NAD+ <=> 3-Oxododecanoyl-CoA + NADH + H+ (R04741, EC 1.1.1.35). Catalysed by 3-hydroxyacyl-CoA dehydrogenase / enoyl-CoA hydratase / 3-hydroxybutyryl-CoA epimerase: yfcX; 3-hydroxyacyl-CoA dehydrogenase / enoyl-CoA hydratase / 3-hydroxybutyryl-CoA epimerase / enoyl-CoA isomerase: fadB.
Step 12: 3-Oxododecanoyl-CoA <=> Decanoyl-CoA + Acetyl-CoA. Decanoyl-CoA + Acetyl-CoA <=> CoA + 3-Oxododecanoyl-CoA (R04742, EC 2.3.1.16). Catalysed by acetyl-CoA acyltransferase: yfcY, fadA.
Step 13: Decanoyl-CoA => trans-Dec-2-enoyl-CoA. Decanoyl-CoA + FAD <=> trans-Dec-2-enoyl-CoA + FADH2 (R04754, EC 1.3.99.-). Catalysed by acyl-CoA dehydrogenase: fadE.
Step 14: trans-Dec-2-enoyl-CoA <=> (S)-Hydroxydecanoyl-CoA. (S)-Hydroxydecanoyl-CoA <=> trans-Dec-2-enoyl-CoA + H2O (R04744, EC 4.2.1.17). Catalysed by enoyl-CoA hydratase: paaF; 3-hydroxyacyl-CoA dehydrogenase / enoyl-CoA hydratase / 3-hydroxybutyryl-CoA epimerase: yfcX; 3-hydroxyacyl-CoA dehydrogenase / enoyl-CoA hydratase / 3-hydroxybutyryl-CoA epimerase / enoyl-CoA isomerase: fadB.
Step 15: (S)-Hydroxydecanoyl-CoA <=> 3-Oxodecanoyl-CoA. Reaction R04743. No gene is listed for this step.
Step 16: 3-Oxodecanoyl-CoA <=> Octanoyl-CoA + Acetyl-CoA. Octanoyl-CoA + Acetyl-CoA <=> CoA + 3-Oxodecanoyl-CoA (R03778, EC 2.3.1.16). Catalysed by acetyl-CoA acyltransferase: yfcY, fadA.
Step 17: Octanoyl-CoA => trans-Oct-2-enoyl-CoA. Octanoyl-CoA + FAD <=> trans-Oct-2-enoyl-CoA + FADH2 (R03777, EC 1.3.99.-). Catalysed by acyl-CoA dehydrogenase: fadE.
Step 18: trans-Oct-2-enoyl-CoA <=> (S)-3-Hydroxyoctanoyl-CoA. (S)-3-Hydroxyoctanoyl-CoA <=> trans-Oct-2-enoyl-CoA + H2O (R04746, EC 4.2.1.17). Catalysed by enoyl-CoA hydratase: paaF; 3-hydroxyacyl-CoA dehydrogenase / enoyl-CoA hydratase / 3-hydroxybutyryl-CoA epimerase: yfcX; 3-hydroxyacyl-CoA dehydrogenase / enoyl-CoA hydratase / 3-hydroxybutyryl-CoA epimerase / enoyl-CoA isomerase: fadB.
Step 19: (S)-3-Hydroxyoctanoyl-CoA <=> 3-Oxooctanoyl-CoA. (S)-3-Hydroxyoctanoyl-CoA + NAD+ <=> 3-Oxooctanoyl-CoA + NADH + H+ (R04745, EC 1.1.1.35). Catalysed by 3-hydroxyacyl-CoA dehydrogenase / enoyl-CoA hydratase / 3-hydroxybutyryl-CoA epimerase: yfcX; 3-hydroxyacyl-CoA dehydrogenase / enoyl-CoA hydratase / 3-hydroxybutyryl-CoA epimerase / enoyl-CoA isomerase: fadB.
Step 20: 3-Oxooctanoyl-CoA <=> Hexanoyl-CoA + Acetyl-CoA. Hexanoyl-CoA + Acetyl-CoA <=> CoA + 3-Oxooctanoyl-CoA (R04747, EC 2.3.1.16). Catalysed by acetyl-CoA acyltransferase: yfcY, fadA.
Step 21: Hexanoyl-CoA => trans-Hex-2-enoyl-CoA. Hexanoyl-CoA + FAD <=> trans-Hex-2-enoyl-CoA + FADH2 (R04751, EC 1.3.99.-). Catalysed by acyl-CoA dehydrogenase: fadE.
Step 22: trans-Hex-2-enoyl-CoA <=> (S)-Hydroxyhexanoyl-CoA. (S)-Hydroxyhexanoyl-CoA <=> trans-Hex-2-enoyl-CoA + H2O (R04749, EC 4.2.1.17). Catalysed by enoyl-CoA hydratase: paaF; 3-hydroxyacyl-CoA dehydrogenase / enoyl-CoA hydratase / 3-hydroxybutyryl-CoA epimerase: yfcX; 3-hydroxyacyl-CoA dehydrogenase / enoyl-CoA hydratase / 3-hydroxybutyryl-CoA epimerase / enoyl-CoA isomerase: fadB.
Step 23: (S)-Hydroxyhexanoyl-CoA <=> 3-Oxohexanoyl-CoA. (S)-Hydroxyhexanoyl-CoA + NAD+ <=> 3-Oxohexanoyl-CoA + NADH + H+ (R04748, EC 1.1.1.35). Catalysed by 3-hydroxyacyl-CoA dehydrogenase / enoyl-CoA hydratase / 3-hydroxybutyryl-CoA epimerase: yfcX; 3-hydroxyacyl-CoA dehydrogenase / enoyl-CoA hydratase / 3-hydroxybutyryl-CoA epimerase / enoyl-CoA isomerase: fadB.
Step 24: 3-Oxohexanoyl-CoA <=> Butanoyl-CoA + Acetyl-CoA. Acetyl-CoA + Butanoyl-CoA <=> CoA + 3-Oxohexanoyl-CoA (R01177, EC 2.3.1.16, 2.3.1.9). Catalysed by acetyl-CoA C-acetyltransferase: yqeF (ECO26_3917); acetyl-CoA acyltransferase: yfcY, fadA.
Step 25: Butanoyl-CoA => Crotonoyl-CoA. Butanoyl-CoA + FAD <=> FADH2 + Crotonoyl-CoA (R01175, EC 1.3.99.-). Catalysed by acyl-CoA dehydrogenase: fadE.
Step 26: Crotonoyl-CoA <=> (S)-3-Hydroxybutanoyl-CoA. (S)-3-Hydroxybutanoyl-CoA <=> Crotonoyl-CoA + H2O (R03026, EC 4.2.1.17). Catalysed by enoyl-CoA hydratase: paaF; 3-hydroxyacyl-CoA dehydrogenase / enoyl-CoA hydratase / 3-hydroxybutyryl-CoA epimerase: yfcX; 3-hydroxyacyl-CoA dehydrogenase / enoyl-CoA hydratase / 3-hydroxybutyryl-CoA epimerase / enoyl-CoA isomerase: fadB.
Step 27: (S)-3-Hydroxybutanoyl-CoA <=> Acetoacetyl-CoA. (S)-3-Hydroxybutanoyl-CoA + NAD+ <=> Acetoacetyl-CoA + NADH + H+ (R01975, EC 1.1.1.35). Catalysed by 3-hydroxyacyl-CoA dehydrogenase / enoyl-CoA hydratase / 3-hydroxybutyryl-CoA epimerase: yfcX; 3-hydroxyacyl-CoA dehydrogenase / enoyl-CoA hydratase / 3-hydroxybutyryl-CoA epimerase / enoyl-CoA isomerase: fadB.
Step 28: Acetoacetyl-CoA <=> Acetyl-CoA. 2 Acetyl-CoA <=> CoA + Acetoacetyl-CoA (R00238, EC 2.3.1.16, 2.3.1.9). Catalysed by acetyl-CoA C-acetyltransferase: yqeF; acetyl-CoA acyltransferase: yfcY, fadA.

Further reactions:
  Hexadecanoic acid <=> Palmitoyl-CoA. ATP + Hexadecanoic acid + CoA <=> AMP + Palmitoyl-CoA + Diphosphate (R01280, EC 6.2.1.3). Catalysed by long-chain-fatty-acid---CoA ligase: fadD (ECO26_2574).
  (S)-3-Hydroxybutanoyl-CoA <=> (R)-3-Hydroxybutanoyl-CoA (R03276, EC 5.1.2.3). Catalysed by 3-hydroxyacyl-CoA dehydrogenase / enoyl-CoA hydratase / 3-hydroxybutyryl-CoA epimerase: yfcX; 3-hydroxyacyl-CoA dehydrogenase / enoyl-CoA hydratase / 3-hydroxybutyryl-CoA epimerase / enoyl-CoA isomerase: fadB.
  Acyl-carrier protein + Long-chain fatty acid <=> Long-chain acyl-[acyl-carrier protein]. ATP + Long-chain fatty acid + Acyl-carrier protein <=> AMP + Diphosphate + Long-chain acyl-[acyl-carrier protein] (R01406, EC 6.2.1.20). Catalysed by acyl-[acyl-carrier-protein]-phospholipid O-acyltransferase / long-chain-fatty-acid--[acyl-carrier-protein] ligase: aas (ECO26_3909).
  cis,cis-3,6-Dodecadienoyl-CoA <=> trans,cis-Lauro-2,6-dienoyl-CoA (R04756, EC 5.3.3.8). Catalysed by 3-hydroxyacyl-CoA dehydrogenase / enoyl-CoA hydratase / 3-hydroxybutyryl-CoA epimerase / enoyl-CoA isomerase: fadB.
  Primary alcohol <=> Aldehyde. Primary alcohol + NAD+ <=> Aldehyde + NADH + H+ (R00623, EC 1.1.1.1). Catalysed by alcohol dehydrogenase: ECO26_4684; S-(hydroxymethyl)glutathione dehydrogenase / alcohol dehydrogenase: frmA (ECO26_0392); acetaldehyde dehydrogenase / alcohol dehydrogenase: adhE (ECO26_1752); alcohol dehydrogenase, propanol-preferring: adhP (ECO26_2076); alcohol dehydrogenase: ECO26_4684, yiaY (ECO26_5012).
  Oxidized rubredoxin => Reduced rubredoxin. 2 Reduced rubredoxin + NAD+ + H+ <=> 2 Oxidized rubredoxin + NADH (R02000, EC 1.18.1.3). Catalysed by 3-phenylpropionate/trans-cinnamate dioxygenase ferredoxin reductase component: hcaD (ECO26_3589).

This pathway is Fatty acid degradation - Escherichia coli O26:H11 11368 (EHEC).
KEGG pathway eoj00071
Class: Metabolism > Lipid metabolism

Modules complete in this genome:
  beta-Oxidation, acyl-CoA synthesis (M00086)
  beta-Oxidation (M00087)
